AGORA2 Providencia rettgeri DSM 1131: Nitrogen metabolism
Organism: Providencia rettgeri DSM 1131
3 reactions and 2 genes.
Reactions are grouped by the subsystem they have in other AGORA2 strains.

1. nitric oxide dioxygenase, EC 1.14.12.17
   Nicotinamide adenine dinucleotide - reduced + 2 Nitric oxide + 2 O2 => proton + Nicotinamide adenine dinucleotide + 2 Nitrate  (cytoplasm)
   Genes: 521000.6.649_87.peg

2. nitric oxide dioxygenase, EC 1.14.12.17
   Nicotinamide adenine dinucleotide phosphate - reduced + 2 Nitric oxide + 2 O2 => proton + Nicotinamide adenine dinucleotide phosphate + 2 Nitrate  (cytoplasm)
   Genes: 521000.6.649_87.peg

3. Ureidoglycolate hydrolase, EC 3.5.3.19
   Water + 2 proton + (-)-Ureidoglycolate => Carbon dioxide + glyoxylate + 2 Ammonium  (cytoplasm)
   Genes: 521000.6.peg.577